AGORA2 Acinetobacter baumannii UMB001: Beta-alanine metabolism
Organism: Acinetobacter baumannii UMB001
5 reactions and 10 genes.

reaction | equation | compartment | EC | gene rule | PMID
ABUTD: Aminobutyraldehyde Dehydrogenase | 4-Aminobutanal + H2O + NAD+ => 4-Aminobutanoate + 2 H+ + NADH | cytosol | 1.2.1.-, 1.2.1.19, 1.2.1.3 | UMB001_RS0117295 or UMB001_RS0107260 or UMB001_RS0100155 or UMB001_RS0119670 or UMB001_RS0102715 or UMB001_RS0117900 or UMB001_RS0101795 or UMB001_RS0111480 | -
ABUTR: 4-Aminobutyraldehyde:nad[c]+ oxidoreductase | 4-Aminobutanal + H2O + NADP+ <=> 4-Aminobutanoate + 2 H+ + NADPH | cytosol | 1.2.1.3 | UMB001_RS0111480 or UMB001_RS0101795 or UMB001_RS0117900 or UMB001_RS0102715 or UMB001_RS0119670 or UMB001_RS0100155 or UMB001_RS0107260 or UMB001_RS0117295 | -
ASP1DC: Aspartate 1-Decarboxylase | L-aspartate + H+ => beta-alanine + CO2 | cytosol | 4.1.1.11, 4.1.1.15 | 933263.3.350.peg | -
APATr: B-alanine-pyruvate aminotransferase | beta-alanine + Pyruvate <=> L-alanine + 3-oxopropanoate | cytosol | 2.6.1.18 | UMB001_RS0104110 | -
BAMPPALDOX: Beta-Aminopropion Aldehyde:NAD+ Oxidoreductase | beta-Aminopropion aldehyde + H2O + NAD+ => beta-alanine + 2 H+ + NADH | cytosol | - | UMB001_RS0117900 or UMB001_RS0111480 or UMB001_RS0101795 or UMB001_RS0107260 or UMB001_RS0117295 or UMB001_RS0102715 or UMB001_RS0119670 or UMB001_RS0100155 | -